Pathway: Fatty acid metabolism - Paenibacillus beijingensis
KEGG pathway pbj01212
Organism: Paenibacillus beijingensis (Prokaryotes > Bacteria > Bacilli > Paenibacillus)
Projected from a reference pathway through KEGG orthologs, so not all of it need apply to this organism.
Class: Pathway map

## Fatty acid biosynthesis, elongation (module M00083, complete in this genome)
Step 1: Acetyl-[acyl-carrier protein] + Malonyl-[acyl-carrier protein] => Acetoacetyl-[acp]. Acetyl-[acyl-carrier protein] + Malonyl-[acyl-carrier protein] <=> Acetoacetyl-[acp] + CO2 + Acyl-carrier protein (R04355, EC 2.3.1.179). Catalysed by 3-oxoacyl-[acyl-carrier-protein] synthase II: VN24_00335, VN24_20625, VN24_24300.
Step 2: Acetoacetyl-[acp] => (3R)-3-Hydroxybutanoyl-[acyl-carrier protein]. (3R)-3-Hydroxybutanoyl-[acyl-carrier protein] + NADP+ <=> Acetoacetyl-[acp] + NADPH + H+ (R04533, EC 1.1.1.100). Catalysed by 3-oxoacyl-[acyl-carrier protein] reductase: VN24_02610, VN24_03095, VN24_05830, VN24_06415, VN24_09255, VN24_09555, VN24_11625, fabG (VN24_15830), VN24_16140, VN24_16790, VN24_17525, VN24_20615, VN24_21190, fabG (VN24_22115).
Step 3: (3R)-3-Hydroxybutanoyl-[acyl-carrier protein] => But-2-enoyl-[acyl-carrier protein]. (3R)-3-Hydroxybutanoyl-[acyl-carrier protein] <=> But-2-enoyl-[acyl-carrier protein] + H2O (R04428, EC 4.2.1.59). Catalysed by 3-hydroxyacyl-[acyl-carrier-protein] dehydratase: VN24_08115.
Step 4: But-2-enoyl-[acyl-carrier protein] => Butyryl-[acp]. Butyryl-[acp] + NAD+ <=> But-2-enoyl-[acyl-carrier protein] + NADH + H+ (R04429, EC 1.3.1.9). Catalysed by enoyl-[acyl-carrier protein] reductase I: VN24_07120. Alternatively: Butyryl-[acp] + NADP+ <=> But-2-enoyl-[acyl-carrier protein] + NADPH + H+ (R04430, EC 1.3.1.10, 1.3.1.104). Catalysed by enoyl-[acyl-carrier protein] reductase I: VN24_07120; enoyl-[acyl-carrier protein] reductase III: VN24_23250.
Step 5: Butyryl-[acp] + Malonyl-[acyl-carrier protein] => 3-Oxohexanoyl-[acp]. Butyryl-[acp] + Malonyl-[acyl-carrier protein] <=> 3-Oxohexanoyl-[acp] + CO2 + Acyl-carrier protein (R04952, EC 2.3.1.179). Catalysed by 3-oxoacyl-[acyl-carrier-protein] synthase II: VN24_00335, VN24_20625, VN24_24300.
Step 6: 3-Oxohexanoyl-[acp] => (3R)-3-Hydroxyhexanoyl-[acyl-carrier protein]. (3R)-3-Hydroxyhexanoyl-[acyl-carrier protein] + NADP+ <=> 3-Oxohexanoyl-[acp] + NADPH + H+ (R04953, EC 1.1.1.100). Catalysed by 3-oxoacyl-[acyl-carrier protein] reductase: VN24_02610, VN24_03095, VN24_05830, VN24_06415, VN24_09255, VN24_09555, VN24_11625, fabG, VN24_16140, VN24_16790, VN24_17525, VN24_20615, VN24_21190.
Step 7: (3R)-3-Hydroxyhexanoyl-[acyl-carrier protein] => trans-Hex-2-enoyl-[acp]. (3R)-3-Hydroxyhexanoyl-[acyl-carrier protein] <=> trans-Hex-2-enoyl-[acp] + H2O (R04954, EC 4.2.1.59). Catalysed by 3-hydroxyacyl-[acyl-carrier-protein] dehydratase: VN24_08115.
Step 8: trans-Hex-2-enoyl-[acp] => Hexanoyl-[acp]. Hexanoyl-[acp] + NAD+ <=> trans-Hex-2-enoyl-[acp] + NADH + H+ (R04955, EC 1.3.1.9). Catalysed by enoyl-[acyl-carrier protein] reductase I: VN24_07120. Alternatively: Hexanoyl-[acp] + NADP+ <=> trans-Hex-2-enoyl-[acp] + NADPH + H+ (R04956, EC 1.3.1.10, 1.3.1.104). Catalysed by enoyl-[acyl-carrier protein] reductase I: VN24_07120; enoyl-[acyl-carrier protein] reductase III: VN24_23250.
Step 9: Hexanoyl-[acp] + Malonyl-[acyl-carrier protein] => 3-Oxooctanoyl-[acp]. Hexanoyl-[acp] + Malonyl-[acyl-carrier protein] <=> 3-Oxooctanoyl-[acp] + CO2 + Acyl-carrier protein (R04957, EC 2.3.1.179). Catalysed by 3-oxoacyl-[acyl-carrier-protein] synthase II: VN24_00335, VN24_20625, VN24_24300.
Step 10: 3-Oxooctanoyl-[acp] => (3R)-3-Hydroxyoctanoyl-[acyl-carrier protein]. (3R)-3-Hydroxyoctanoyl-[acyl-carrier protein] + NADP+ <=> 3-Oxooctanoyl-[acp] + NADPH + H+ (R04536, EC 1.1.1.100). Catalysed by 3-oxoacyl-[acyl-carrier protein] reductase: VN24_02610, VN24_03095, VN24_05830, VN24_06415, VN24_09255, VN24_09555, VN24_11625, fabG, VN24_16140, VN24_16790, VN24_17525, VN24_20615, VN24_21190.
Step 11: (3R)-3-Hydroxyoctanoyl-[acyl-carrier protein] => trans-Oct-2-enoyl-[acp]. (3R)-3-Hydroxyoctanoyl-[acyl-carrier protein] <=> trans-Oct-2-enoyl-[acp] + H2O (R04537, EC 4.2.1.59). Catalysed by 3-hydroxyacyl-[acyl-carrier-protein] dehydratase: VN24_08115.
Step 12: trans-Oct-2-enoyl-[acp] => Octanoyl-[acp]. Octanoyl-[acp] + NAD+ <=> trans-Oct-2-enoyl-[acp] + NADH + H+ (R04958, EC 1.3.1.9). Catalysed by enoyl-[acyl-carrier protein] reductase I: VN24_07120. Alternatively: Octanoyl-[acp] + NADP+ <=> trans-Oct-2-enoyl-[acp] + NADPH + H+ (R04959, EC 1.3.1.10, 1.3.1.104). Catalysed by enoyl-[acyl-carrier protein] reductase I: VN24_07120; enoyl-[acyl-carrier protein] reductase III: VN24_23250.
Step 13: Octanoyl-[acp] + Malonyl-[acyl-carrier protein] => 3-Oxodecanoyl-[acp]. Octanoyl-[acp] + Malonyl-[acyl-carrier protein] <=> 3-Oxodecanoyl-[acp] + CO2 + Acyl-carrier protein (R04960, EC 2.3.1.179). Catalysed by 3-oxoacyl-[acyl-carrier-protein] synthase II: VN24_00335, VN24_20625, VN24_24300.
Step 14: 3-Oxodecanoyl-[acp] => (3R)-3-Hydroxydecanoyl-[acyl-carrier protein]. (3R)-3-Hydroxydecanoyl-[acyl-carrier protein] + NADP+ <=> 3-Oxodecanoyl-[acp] + NADPH (R04534, EC 1.1.1.100). Catalysed by 3-oxoacyl-[acyl-carrier protein] reductase: VN24_02610, VN24_03095, VN24_05830, VN24_06415, VN24_09255, VN24_09555, VN24_11625, fabG, VN24_16140, VN24_16790, VN24_17525, VN24_20615, VN24_21190.
Step 15: (3R)-3-Hydroxydecanoyl-[acyl-carrier protein] => trans-Dec-2-enoyl-[acp]. (3R)-3-Hydroxydecanoyl-[acyl-carrier protein] <=> trans-Dec-2-enoyl-[acp] + H2O (R04535, EC 4.2.1.59). Catalysed by 3-hydroxyacyl-[acyl-carrier-protein] dehydratase: VN24_08115.
Step 16: trans-Dec-2-enoyl-[acp] => Decanoyl-[acp]. Decanoyl-[acp] + NAD+ <=> trans-Dec-2-enoyl-[acp] + NADH + H+ (R04961, EC 1.3.1.9). Catalysed by enoyl-[acyl-carrier protein] reductase I: VN24_07120. Alternatively: Decanoyl-[acp] + NADP+ <=> trans-Dec-2-enoyl-[acp] + NADPH + H+ (R04962, EC 1.3.1.10, 1.3.1.104). Catalysed by enoyl-[acyl-carrier protein] reductase I: VN24_07120; enoyl-[acyl-carrier protein] reductase III: VN24_23250.
Step 17: Decanoyl-[acp] + Malonyl-[acyl-carrier protein] => 3-Oxododecanoyl-[acp]. Decanoyl-[acp] + Malonyl-[acyl-carrier protein] <=> 3-Oxododecanoyl-[acp] + CO2 + Acyl-carrier protein (R04963, EC 2.3.1.179). Catalysed by 3-oxoacyl-[acyl-carrier-protein] synthase II: VN24_00335, VN24_20625, VN24_24300.
Step 18: 3-Oxododecanoyl-[acp] => (3R)-3-Hydroxydodecanoyl-[acyl-carrier protein]. (3R)-3-Hydroxydodecanoyl-[acyl-carrier protein] + NADP+ <=> 3-Oxododecanoyl-[acp] + NADPH + H+ (R04964, EC 1.1.1.100). Catalysed by 3-oxoacyl-[acyl-carrier protein] reductase: VN24_02610, VN24_03095, VN24_05830, VN24_06415, VN24_09255, VN24_09555, VN24_11625, fabG, VN24_16140, VN24_16790, VN24_17525, VN24_20615, VN24_21190.
Step 19: (3R)-3-Hydroxydodecanoyl-[acyl-carrier protein] => trans-Dodec-2-enoyl-[acp]. (3R)-3-Hydroxydodecanoyl-[acyl-carrier protein] <=> trans-Dodec-2-enoyl-[acp] + H2O (R04965, EC 4.2.1.59). Catalysed by 3-hydroxyacyl-[acyl-carrier-protein] dehydratase: VN24_08115.
Step 20: trans-Dodec-2-enoyl-[acp] => Dodecanoyl-[acyl-carrier protein]. Dodecanoyl-[acyl-carrier protein] + NAD+ <=> trans-Dodec-2-enoyl-[acp] + NADH + H+ (R04724, EC 1.3.1.9). Catalysed by enoyl-[acyl-carrier protein] reductase I: VN24_07120. Alternatively: Dodecanoyl-[acyl-carrier protein] + NADP+ <=> trans-Dodec-2-enoyl-[acp] + NADPH + H+ (R04725, EC 1.3.1.10, 1.3.1.104). Catalysed by enoyl-[acyl-carrier protein] reductase I: VN24_07120; enoyl-[acyl-carrier protein] reductase III: VN24_23250.
Step 21: Dodecanoyl-[acyl-carrier protein] + Malonyl-[acyl-carrier protein] => 3-Oxotetradecanoyl-[acp]. Dodecanoyl-[acyl-carrier protein] + Malonyl-[acyl-carrier protein] <=> 3-Oxotetradecanoyl-[acp] + CO2 + Acyl-carrier protein (R04726, EC 2.3.1.179). Catalysed by 3-oxoacyl-[acyl-carrier-protein] synthase II: VN24_00335, VN24_20625, VN24_24300.
Step 22: 3-Oxotetradecanoyl-[acp] => (3R)-3-Hydroxytetradecanoyl-[acyl-carrier protein]. (3R)-3-Hydroxytetradecanoyl-[acyl-carrier protein] + NADP+ <=> 3-Oxotetradecanoyl-[acp] + NADPH + H+ (R04566, EC 1.1.1.100). Catalysed by 3-oxoacyl-[acyl-carrier protein] reductase: VN24_02610, VN24_03095, VN24_05830, VN24_06415, VN24_09255, VN24_09555, VN24_11625, fabG, VN24_16140, VN24_16790, VN24_17525, VN24_20615, VN24_21190.
Step 23: (3R)-3-Hydroxytetradecanoyl-[acyl-carrier protein] => trans-Tetradec-2-enoyl-[acp]. (3R)-3-Hydroxytetradecanoyl-[acyl-carrier protein] <=> trans-Tetradec-2-enoyl-[acp] + H2O (R04568, EC 4.2.1.59). Catalysed by 3-hydroxyacyl-[acyl-carrier-protein] dehydratase: VN24_08115.
Step 24: trans-Tetradec-2-enoyl-[acp] => Tetradecanoyl-[acp]. Tetradecanoyl-[acp] + NAD+ <=> trans-Tetradec-2-enoyl-[acp] + NADH + H+ (R04966, EC 1.3.1.9). Catalysed by enoyl-[acyl-carrier protein] reductase I: VN24_07120. Alternatively: Tetradecanoyl-[acp] + NADP+ <=> trans-Tetradec-2-enoyl-[acp] + NADPH + H+ (R04967, EC 1.3.1.10, 1.3.1.104). Catalysed by enoyl-[acyl-carrier protein] reductase I: VN24_07120; enoyl-[acyl-carrier protein] reductase III: VN24_23250.
Step 25: Tetradecanoyl-[acp] + Malonyl-[acyl-carrier protein] => 3-Oxohexadecanoyl-[acp]. Tetradecanoyl-[acp] + Malonyl-[acyl-carrier protein] <=> 3-Oxohexadecanoyl-[acp] + CO2 + Acyl-carrier protein (R04968, EC 2.3.1.179). Catalysed by 3-oxoacyl-[acyl-carrier-protein] synthase II: VN24_00335, VN24_20625, VN24_24300.
Step 26: 3-Oxohexadecanoyl-[acp] => (3R)-3-Hydroxypalmitoyl-[acyl-carrier protein]. (3R)-3-Hydroxypalmitoyl-[acyl-carrier protein] + NADP+ <=> 3-Oxohexadecanoyl-[acp] + NADPH + H+ (R04543, EC 1.1.1.100). Catalysed by 3-oxoacyl-[acyl-carrier protein] reductase: VN24_02610, VN24_03095, VN24_05830, VN24_06415, VN24_09255, VN24_09555, VN24_11625, fabG, VN24_16140, VN24_16790, VN24_17525, VN24_20615, VN24_21190.
Step 27: (3R)-3-Hydroxypalmitoyl-[acyl-carrier protein] => trans-Hexadec-2-enoyl-[acp]. (3R)-3-Hydroxypalmitoyl-[acyl-carrier protein] <=> trans-Hexadec-2-enoyl-[acp] + H2O (R04544, EC 4.2.1.59). Catalysed by 3-hydroxyacyl-[acyl-carrier-protein] dehydratase: VN24_08115.
Step 28: trans-Hexadec-2-enoyl-[acp] => Hexadecanoyl-[acp]. Hexadecanoyl-[acp] + NAD+ <=> trans-Hexadec-2-enoyl-[acp] + NADH + H+ (R04969, EC 1.3.1.9). Catalysed by enoyl-[acyl-carrier protein] reductase I: VN24_07120. Alternatively: Hexadecanoyl-[acp] + NADP+ <=> trans-Hexadec-2-enoyl-[acp] + NADPH + H+ (R04970, EC 1.3.1.10, 1.3.1.104). Catalysed by enoyl-[acyl-carrier protein] reductase I: VN24_07120; enoyl-[acyl-carrier protein] reductase III: VN24_23250.

## Fatty acid biosynthesis, initiation (module M00082, partly present)
Step 1: Acetyl-CoA => Malonyl-CoA. ATP + Acetyl-CoA + HCO3- <=> ADP + Orthophosphate + Malonyl-CoA (R00742, EC 6.4.1.2). Catalysed by acetyl-CoA carboxylase, biotin carboxylase subunit: VN24_25255; acetyl-CoA carboxylase carboxyl transferase subunit beta: VN24_17310; acetyl-CoA carboxylase biotin carboxyl carrier protein: VN24_25260.
Step 2: Malonyl-CoA => Malonyl-[acyl-carrier protein]. Malonyl-CoA + Acyl-carrier protein <=> CoA + Malonyl-[acyl-carrier protein] (R01626, EC 2.3.1.39). Catalysed by [acyl-carrier-protein] S-malonyltransferase: VN24_20610.
Step 3: From the substrate of step 1: Acetyl-CoA => Acetyl-[acyl-carrier protein]. Reaction R01624. No gene is listed for this step.
Step 4: Acetyl-[acyl-carrier protein] + Malonyl-[acyl-carrier protein] => Acetoacetyl-[acp]. Reaction R04355 (VN24_00335, VN24_20625, VN24_24300), as in step 1 of module M00083.
  Alternative to steps 3-4: Acetyl-CoA + Malonyl-[acyl-carrier protein] => Acetoacetyl-[acp]. Acetyl-CoA + Malonyl-[acyl-carrier protein] <=> Acetoacetyl-[acp] + CoA + CO2 (R10707, EC 2.3.1.180). Catalysed by 3-oxoacyl-[acyl-carrier-protein] synthase III: VN24_01840, VN24_15045, VN24_20605, VN24_25625.

## Further reactions
  Hexadecanoic acid => Palmitoyl-CoA. ATP + Hexadecanoic acid + CoA <=> AMP + Palmitoyl-CoA + Diphosphate (R01280, EC 6.2.1.3). Catalysed by long-chain-fatty-acid---CoA ligase: VN24_03490.
  Hexadecanoyl-[acp] => 3-Oxostearoyl-[acp]. Hexadecanoyl-[acp] + Malonyl-[acyl-carrier protein] <=> 3-Oxostearoyl-[acp] + Acyl-carrier protein + CO2 (R07762, EC 2.3.1.179). Catalysed by 3-oxoacyl-[acyl-carrier-protein] synthase II: VN24_00335, VN24_20625, VN24_24300.
  3-Oxostearoyl-[acp] => (3R)-3-Hydroxyoctadecanoyl-[acyl-carrier protein]. 3-Oxostearoyl-[acp] + NADPH + H+ <=> (3R)-3-Hydroxyoctadecanoyl-[acyl-carrier protein] + NADP+ (R07763, EC 1.1.1.100). Catalysed by 3-oxoacyl-[acyl-carrier protein] reductase: VN24_02610, VN24_03095, VN24_05830, VN24_06415, VN24_09255, VN24_09555, VN24_11625, fabG, VN24_16140, VN24_16790, VN24_17525, VN24_20615, VN24_21190.
  (3R)-3-Hydroxyoctadecanoyl-[acyl-carrier protein] => (2E)-Octadecenoyl-[acp]. (3R)-3-Hydroxyoctadecanoyl-[acyl-carrier protein] <=> (2E)-Octadecenoyl-[acp] + H2O (R07764, EC 2.3.1.-, 4.2.1.-). Catalysed by 3-hydroxyacyl-[acyl-carrier-protein] dehydratase: VN24_08115.
  (2E)-Octadecenoyl-[acp] => Octadecanoyl-[acyl-carrier protein]. (2E)-Octadecenoyl-[acp] + NADH + H+ <=> Octadecanoyl-[acyl-carrier protein] + NAD+ (R07765, EC 1.3.1.9). Catalysed by enoyl-[acyl-carrier protein] reductase I: VN24_07120.

## Modules complete in this genome
  beta-Oxidation, acyl-CoA synthesis (M00086)
  Fatty acid biosynthesis, elongation (M00083)
